L-lysine biosynthesis II in Brevundimonas naejangsanensis
Subsystem of Brevundimonas-naejangsanensis (paromita98/RECONSTRUCTION-OF-GENOME-SCALE-METABOLIC-MODEL), a genome-scale metabolic model of Brevundimonas naejangsanensis. It holds 7 reactions and 5 genes.

1. ATP:L-aspartate 4-phosphotransferase (rxn00337_c0), EC 2.7.2.4
   ATP + L-Aspartate ⇌ ADP + 4-Phospho-L-aspartate  (cytosol)
   Genes: NZ_CP032707_1_1371172_1372407
   KEGG R00480; MetaNetX MNXR96085

2. L-Aspartate-4-semialdehyde:NADP+ oxidoreductase (phosphorylating) (rxn01643_c0), EC 1.2.1.11
   Phosphate + NADP + L-Aspartate4-semialdehyde ⇌ H+ + NADPH + 4-Phospho-L-aspartate  (cytosol)
   Genes: NZ_CP032707_1_1043961_1042936
   KEGG R02291; MetaNetX MNXR96039

3. L-Aspartate-4-semialdehyde hydro-lyase (adding pyruvate and cyclizing) (rxn01644_c0), EC 4.3.3.7, 4.2.1.52
   Pyruvate + L-Aspartate4-semialdehyde → H2O + H+ + (2S,4S)-4-Hydroxy-2,3,4,5-tetrahydrodipicolinate  (cytosol)
   Genes: NZ_CP032707_1_2590628_2591494

4. 2,3,4,5-Tetrahydrodipicolinate:NAD+ oxidoreductase (rxn02928_c0), EC 1.17.1.8, 1.3.1.26
   H+ + NADH + (2S,4S)-4-Hydroxy-2,3,4,5-tetrahydrodipicolinate → H2O + NAD + tetrahydrodipicolinate  (cytosol)

5. 2,3,4,5-Tetrahydrodipicolinate:NADP+ oxidoreductase (rxn02929_c0), EC 1.17.1.8, 1.3.1.26
   H+ + NADPH + (2S,4S)-4-Hydroxy-2,3,4,5-tetrahydrodipicolinate → H2O + NADP + tetrahydrodipicolinate  (cytosol)

6. LL-2,6-Diaminoheptanedioate 2-epimerase (rxn01974_c0), EC 5.1.1.7
   LL-2,6-Diaminopimelate ⇌ meso-2,6-Diaminopimelate  (cytosol)
   Genes: NZ_CP032707_1_1066511_1067392
   KEGG R02735; MetaNetX MNXR97143

7. meso-2,6-diaminoheptanedioate carboxy-lyase (L-lysine-forming) (rxn00313_c0), EC 4.1.1.20
   H+ + meso-2,6-Diaminopimelate → CO2 + L-Lysine  (cytosol)
   Genes: NZ_CP032707_1_1427648_1426398
   KEGG R00451; MetaNetX MNXR97141